Pantoea.dispersa_model (LanCong07/maize), a genome-scale metabolic model of Pantoea dispersa: subsystems with one or two reactions
The model file names no subsystems; reactions are grouped by the subsystem or pathway that their identifiers have in BiGG, VMH, KEGG or MetaCyc, so a group may be only a fragment of its pathway.

Membrane Lipid Metabolism
1. Acetyl-CoA C-acetyltransferase, EC 2.3.1.9
   2 Acetyl-CoA <=> Acetoacetyl-CoA + CoA  (cytosol)

Alanine and Aspartate Metabolism
1. L-alanine transaminase, EC 2.6.1.2
   2-Oxoglutarate + L-Alanine <=> L-Glutamate + Pyruvate  (cytosol)

Glycerolipid metabolism
1. Alcohol dehydrogenase  glycerol  NADP, EC 1.1.1.2, 1.1.1.21, 1.1.1.372, 1.1.1.72
   D-Glyceraldehyde + H+ + NADPH <=> Glycerol + NADP+  (cytosol)

Purine metabolism
1. ANTDR
   ATP + Reduced FMN => DATP + FMN C17H19N4O9P + H2O  (cytosol)
2. RNTR2_2
   Reduced FMN + GTP => DGTP + FMN C17H19N4O9P + H2O  (cytosol)

Amino acids and related molecules
1. ATPL arginine N phosphotransferase, EC 2.7.3.3
   L-Arginine + ATP <=> ADP + L Arginine phosphate + H+  (cytosol)

ARG transport
1. Arginine/ornithine antiporter
   L-Arginine [extracellular space] + Ornithine [cytosol] <=> L-Arginine [cytosol] + Ornithine [extracellular space]

Aromatic Compound degradation
1. Benzoate CoA ligase, EC 6.2.1.25
   ATP + Benzoate + CoA + 4 H+ => AMP + Benzoyl-CoA + Diphosphate  (cytosol)
2. Benzoylsuccinyl-CoA thiolase
   CoA + 4 H+ + O-Succinylbenzoyl-CoA <=> Benzoyl-CoA + Succinyl-CoA  (cytosol)

ROS Detoxification
1. Catalase, EC 1.11.1.21, 1.11.1.6
   2 Hydrogen peroxide => 2 H2O + O2  (cytosol)

Nitrogen metabolism
1. Carbamate kinase, EC 2.7.2.2
   ATP + CO2 + Ammonium <=> ADP + Carbamoyl phosphate + 2 H+  (cytosol)

Other Amino Acid Metabolism
1. Choline dehydrogenase, EC 1.1.1.1
   Choline + NAD+ => Betaine aldehyde + H+ + NADH  (cytosol)
   Genes: bin1_fa_9

Fatty Acid Metabolism
1. Fatty acid oxidation (octadecanoate)
   ATP + 9 CoA + 8 FAD + 8 H2O + 8 NAD+ + Octadecanoate (n-C18:0) => 9 Acetyl-CoA + AMP + 8 FADH2 + 8 H+ + 8 NADH + Diphosphate  (cytosol)

Iron uptake and metabolism
1. Ferripyoverdine complex formation  P putida KT2440 specific
   Iron (Fe3+) + Pyoverdine P putida specific <=> Ferrypyoverdine P putida KT2440 specific  (extracellular space)
   Genes: none (spontaneous)

Glycine and Serine Metabolism
1. Glycine hydroxymethyltransferase, reversible, EC 2.1.2.1
   L-Serine + 5,6,7,8-Tetrahydrofolate <=> Glycine + H2O + 5,10-Methylenetetrahydrofolate  (cytosol)
2. Sarcosine oxidase, EC 1.5.3.1
   H2O + O2 + Sarcosine => Formaldehyde + Glycine + Hydrogen peroxide  (cytosol)

Glutamate metabolism
1. Glutamate dehydrogenase  NAD, EC 1.4.1.2, 1.4.1.3, 1.4.1.4
   L-Glutamate + H2O + NAD+ <=> 2-Oxoglutarate + H+ + NADH + Ammonium  (cytosol)

Transport, ABC system
1. L hcys L transport via ABC system  periplasm
   ATP [cytosol] + H2O [cytosol] + L-Homocysteine [periplasm] => ADP [cytosol] + H+ [cytosol] + L-Homocysteine [cytosol] + Phosphate [cytosol]

Cholesterol metabolism
1. Hydroxymethylglutaryl CoA synthase, EC 2.3.3.10
   Acetoacetyl-CoA + Acetyl-CoA + H2O => CoA + H+ + Hydroxymethylglutaryl CoA  (cytosol)

Oxidoreduction of electron transfer metabolites
1. NADH dehydrogenase (ubiquinone-8 & 3.5 protons), EC 1.6.5.3
   4.5 H+ [cytosol] + NADH [cytosol] + Ubiquinone-8 [cytosol] => 3.5 H+ [extracellular space] + NAD+ [cytosol] + Ubiquinol-8 [cytosol]

Nucleotides and nucleic acids
1. NAD kinase  GTP, EC 2.7.1.23
   GTP + NAD+ => GDP + H+ + NADP+  (cytosol)

Nicotinate and nicotinamide metabolism
1. NAPRTase (rev), EC 2.4.2.11
   H+ + Nicotinate + 5-Phospho-alpha-D-ribose 1-diphosphate <=> Nicotinate D-ribonucleotide + Diphosphate  (cytosol)

Inorganic polyphosphates metabolism
1. Polyphosphate utilization  GDP dependent
   47 GDP + Polyphosphate 50 => 47 GTP + Inorganic triphosphate  (cytosol)
2. Polyphosphate kinase  PolyP synthesis
   47 ATP + Inorganic triphosphate <=> 47 ADP + Polyphosphate 50  (cytosol)

Purine metabolism (De novo)
1. Phosphoribosylformylglycinamidine cyclo-ligase, EC 6.3.3.1
   ATP + 2-(Formamido)-N1-(5-phospho-D-ribosyl)acetamidine => ADP + 5-amino-1-(5-phospho-D-ribosyl)imidazole + Phosphate + H+  (cytosol)

Pyrimidine metabolism
1. RNTR3_2
   CTP + Reduced FMN => DCTP + FMN C17H19N4O9P + H2O  (cytosol)

Glycerophospholipid metabolism
1. Sulfite reductase
   5 H+ + 3 NADH + Sulfite => 3 H2O + Hydrogen sulfide + 3 NAD+  (cytosol)

Phosphate and sulfur
1. Sulfite reductase  NADPH2, EC 1.8.1.2
   3 H2O + Hydrogen sulfide + 3 NADP+ <=> 5 H+ + 3 NADPH + Sulfite  (cytosol)

Folate biosynthesis
1. 5,6,7,8-Tetrahydrofolate:NAD+ oxidoreductase, EC 1.5.1.3
   Folate + 2 H+ + 2 NADH => 2 NAD+ + 5,6,7,8-Tetrahydrofolate  (cytosol)

Thiamine metabolism
1. Thiamin phosphatase, EC 3.1.3.2
   H2O + Thiamin monophosphate => Phosphate + Thiamin  (cytosol)

PEP-dependent transporter
1. UACCpts
   H2O [cytosol] + Phosphoenolpyruvate [cytosol] + UDP-N-acetyl-3-O-(1-carboxyvinyl)-D-glucosamine [extracellular space] => 3 H+ [cytosol] + Phosphate [cytosol] + Pyruvate [cytosol] + UDP-N-acetyl-3-O-(1-carboxyvinyl)-D-glucosamine [cytosol]

Aminosugar metabolism
1. UDP-N-acetyl-D-glucosamine 2-epimerase (Hydrolysis), EC 3.2.1.183, 5.1.3.14, 5.1.3.7
   H2O + UDP-N-acetyl-D-glucosamine <=> N-Acetyl-D-mannosamine + H+ + UDP  (cytosol)

Amino sugar and nucleotide sugar metabolism
1. UAGHD
   H+ + NADH + UDP-N-acetyl-3-O-(1-carboxyvinyl)-D-glucosamine => NAD+ + UDP-N-acetylmuramate  (cytosol)

Biomass and maintenance functions
1. ATP maintenance requirement, EC 3.6.1.15, 3.6.1.3, 3.6.1.5
   ATP + H2O => ADP + H+ + Phosphate  (cytosol)